A KEGG organism pathway
Organism: Klebsiella variicola DX120E (Prokaryotes > Bacteria > Enterobacteria > Klebsiella)
Genes are placed on KEGG's reference pathway by orthology. The organism may not use every step.

Reaction sequence 1:
1. Acetyl-CoA <=> Acetyl phosphate. Acetyl-CoA + Orthophosphate <=> CoA + Acetyl phosphate (R00230, EC 2.3.1.8). Catalysed by phosphate acetyltransferase: KR75_00960.
2. Acetyl phosphate <=> Acetate. ATP + Acetate <=> ADP + Acetyl phosphate (R00315, EC 2.7.2.1). Catalysed by acetate kinase: KR75_00955.

Further reactions:
  2-Oxoglutarate + Taurine => L-Glutamate + Sulfoacetaldehyde. Taurine + 2-Oxoglutarate <=> Sulfoacetaldehyde + L-Glutamate (R01684, EC 2.6.1.55). Catalysed by taurine---2-oxoglutarate transaminase: KR75_14775.
  Sulfoacetaldehyde => 2-Hydroxyethanesulfonate. Sulfoacetaldehyde + NADPH + H+ <=> 2-Hydroxyethanesulfonate + NADP+ (R02600, EC 1.1.1.313). Catalysed by sulfoacetaldehyde reductase: KR75_14770.
  Taurine => 5-L-Glutamyl-taurine. (5-L-Glutamyl)-peptide + Taurine <=> Peptide + 5-L-Glutamyl-taurine (R01687, EC 2.3.2.2). Catalysed by gamma-glutamyltranspeptidase / glutathione hydrolase: KR75_06595.
  Taurine => Aminoacetaldehyde + Sulfite. Taurine + 2-Oxoglutarate + Oxygen <=> Sulfite + Aminoacetaldehyde + Succinate + CO2 (R05320, EC 1.14.11.17). Catalysed by taurine dioxygenase: KR75_13375.

This pathway is Taurine and hypotaurine metabolism - Klebsiella variicola DX120E.
KEGG pathway kvd00430
Class: Metabolism > Metabolism of other amino acids

Modules complete in this genome:
  Phosphate acetyltransferase-acetate kinase pathway, acetyl-CoA => acetate (M00579)
